C4 photosynthetic carbon assimilation cycle, PEPCK type in an organism or community that the file does not name
Subsystem of Clostridium_sp_M62 (aitorres2/Analysis-of-Metabolic-Interactions-in-a-Synthetic-Consortium-Including-Butyrogenic-Gut-Microbes), a genome-scale metabolic model of an organism or community that the file does not name. It holds 11 reactions and 11 genes.

- NADP + L-Malate → CO2 + Pyruvate + NADPH in the cytosol. (S)-Malate:NADP+ oxidoreductase(oxaloacetate-decarboxylating) (EC 1.1.1.40), encoded by contig_7_81791_82891 or contig_9_32724_31621.
- Phosphate + Pyruvate + ATP → PPi + 2 H+ + AMP + Phosphoenolpyruvate in the cytosol. ATP:pyruvate,phosphate phosphotransferase (EC 2.7.9.1), encoded by contig_29_136550_133983.
- NADP + L-Malate ⇌ H+ + NADPH + Oxaloacetate in the cytosol. (S)-Malate:NADP+ oxidoreductase (EC 1.1.1.82), encoded by contig_12_288898_287843.
- H+ + Oxaloacetate → CO2 + Pyruvate in the cytosol. oxaloacetate carboxy-lyase (pyruvate-forming) (EC 4.1.1.112, 4.1.1.3, 7.2.4.2), encoded by ((contig_12_271053_269986 or contig_30_28002_26887 or contig_36_158289_157174) and contig_30_26830_25469) or contig_7_81791_82891 or contig_9_32724_31621.
- 2-Oxoglutarate + L-Aspartate ⇌ L-Glutamate + Oxaloacetate in the cytosol. L-Aspartate:2-oxoglutarate aminotransferase (EC 2.6.1.1), encoded by contig_23_4476_5639 or contig_24_126444_125323 or contig_35_18967_17864.
- 2-Oxoglutarate + L-Phenylalanine ⇌ L-Glutamate + Phenylpyruvate in the cytosol. L-Phenylalanine:2-oxoglutarate aminotransferase (EC 2.6.1.1, 2.6.1.57, 2.6.1.27), encoded by contig_23_4476_5639 or contig_24_126444_125323 or contig_35_18967_17864.
- 2-Oxoglutarate + L-Tyrosine ⇌ L-Glutamate + p-hydroxyphenylpyruvate in the cytosol. L-Tyrosine:2-oxoglutarate aminotransferase (EC 2.6.1.1), encoded by contig_23_4476_5639 or contig_24_126444_125323 or contig_35_18967_17864.
- 2-Oxoglutarate + L-Cysteine ⇌ L-Glutamate + Mercaptopyruvate in the cytosol. L-Cysteine:2-oxoglutarate aminotransferase (EC 2.6.1.1), encoded by contig_23_4476_5639 or contig_24_126444_125323 or contig_35_18967_17864.
- 2-Oxoglutarate + L-Cysteate ⇌ L-Glutamate + 3-Sulfopyruvate in the cytosol. L-Cysteate:2-oxoglutarate aminotransferase (EC 2.6.1.1), encoded by contig_23_4476_5639 or contig_24_126444_125323 or contig_35_18967_17864.
- 2-Oxoglutarate + 3-Sulfinoalanine ⇌ L-Glutamate + 3-Sulfinopyruvate in the cytosol. 3-Sulfino-L-alanine:2-oxoglutarate aminotransferase (EC 2.6.1.1), encoded by contig_23_4476_5639 or contig_24_126444_125323 or contig_35_18967_17864.
- 2-Oxoglutarate + (2S,4R)-2-amino-4-hydroxypentanedioate ⇌ L-Glutamate + (2R)-2-hydroxy-4-oxopentanedioate in the cytosol. L-erythro-4-Hydroxyglutamate:2-oxoglutarate aminotransferase (EC 2.6.1.1), encoded by contig_23_4476_5639 or contig_24_126444_125323 or contig_35_18967_17864.

Genes: contig_29_136550_133983, contig_7_81791_82891, contig_9_32724_31621, contig_12_271053_269986, contig_30_28002_26887, contig_36_158289_157174, contig_30_26830_25469, contig_12_288898_287843, contig_23_4476_5639, contig_24_126444_125323, contig_35_18967_17864